Pathway: Degradation of aromatic compounds - Brucella vulpis
KEGG pathway bvl01220
Organism: Brucella vulpis (Prokaryotes > Bacteria > Alphaproteobacteria > Brucella)
Genes are placed on KEGG's reference pathway by orthology. The organism may not use every step.
Class: Pathway map

Reactions:
* Catechol => 2-Hydroxymuconate semialdehyde. Catechol + Oxygen <=> 2-Hydroxymuconate semialdehyde (R00816, EC 1.13.11.2). Catalysed by catechol 2,3-dioxygenase: BF3285c1_1630.
* 4-Methylcatechol => 2-Hydroxy-5-methyl-cis,cis-muconic semialdehyde. 4-Methylcatechol + Oxygen <=> 2-Hydroxy-5-methyl-cis,cis-muconic semialdehyde (R05295, EC 1.13.11.2). Catalysed by catechol 2,3-dioxygenase: BF3285c1_1630.
* trans-Cinnamate => cis-3-(3-Carboxyethenyl)-3,5-cyclohexadiene-1,2-diol. trans-Cinnamate + Oxygen + NADH + H+ <=> cis-3-(3-Carboxyethenyl)-3,5-cyclohexadiene-1,2-diol + NAD+ (R06783, EC 1.14.12.19). Catalysed by 3-phenylpropionate/trans-cinnamate dioxygenase ferredoxin reductase component: BF3285c2_0263.
* 2-Oxo-2,3-dihydrofuran-5-acetate => 3-Oxoadipate. 2-Oxo-2,3-dihydrofuran-5-acetate + H2O <=> 3-Oxoadipate (R02991, EC 3.1.1.24). Catalysed by 3-oxoadipate enol-lactonase: BF3285c2_0177.
* 3,4-Dihydroxybenzoate => 3-Carboxy-cis,cis-muconate. 3,4-Dihydroxybenzoate + Oxygen <=> 3-Carboxy-cis,cis-muconate (R01631, EC 1.13.11.3). Catalysed by protocatechuate 3,4-dioxygenase, alpha subunit: pcaG (BF3285c2_0180); protocatechuate 3,4-dioxygenase, beta subunit: BF3285c2_0179.
* 3-Carboxy-cis,cis-muconate => 2-Carboxy-2,5-dihydro-5-oxofuran-2-acetate. 2-Carboxy-2,5-dihydro-5-oxofuran-2-acetate <=> 3-Carboxy-cis,cis-muconate (R03307, EC 5.5.1.2). Catalysed by 3-carboxy-cis,cis-muconate cycloisomerase: BF3285c2_0181.
* 2-Carboxy-2,5-dihydro-5-oxofuran-2-acetate => 2-Oxo-2,3-dihydrofuran-5-acetate. 2-Carboxy-2,5-dihydro-5-oxofuran-2-acetate <=> 2-Oxo-2,3-dihydrofuran-5-acetate + CO2 (R03470, EC 4.1.1.44). Catalysed by 4-carboxymuconolactone decarboxylase: pcaC (BF3285c2_0178).
* 4-Hydroxybenzoate => 3,4-Dihydroxybenzoate. 4-Hydroxybenzoate + Oxygen + NADPH + H+ <=> 3,4-Dihydroxybenzoate + NADP+ + H2O (R01298, EC 1.14.13.2). Catalysed by p-hydroxybenzoate 3-monooxygenase: pobA (BF3285c2_0174).
* 2,3-Dihydroxytoluene => 2-Hydroxy-6-keto-2,4-heptadienoate. 2,3-Dihydroxytoluene + Oxygen <=> 2-Hydroxy-6-keto-2,4-heptadienoate (R04089, EC 1.13.11.2). Catalysed by catechol 2,3-dioxygenase: BF3285c1_1630.
* Phenol => 4-Hydroxybenzoate. 4-Hydroxybenzoate <=> Phenol + CO2 (R01238, EC 4.1.1.61). Catalysed by flavin prenyltransferase: BF3285c2_0965, BF3285c2_0966.
* 3-Vinylcatechol => 2-Hydroxy-6-oxoocta-2,4,7-trienoate. 3-Vinylcatechol + Oxygen <=> 2-Hydroxy-6-oxoocta-2,4,7-trienoate (R05404, EC 1.13.11.2). Catalysed by catechol 2,3-dioxygenase: BF3285c1_1630.
* Phenylpropanoate => cis-3-(Carboxy-ethyl)-3,5-cyclo-hexadiene-1,2-diol. Phenylpropanoate + Oxygen + NADH + H+ <=> cis-3-(Carboxy-ethyl)-3,5-cyclo-hexadiene-1,2-diol + NAD+ (R06782, EC 1.14.12.19). Catalysed by 3-phenylpropionate/trans-cinnamate dioxygenase ferredoxin reductase component: BF3285c2_0263.
* 1-Hydroxymethylnaphthalene => 1-Naphthaldehyde. 1-Hydroxymethylnaphthalene + NAD+ <=> 1-Naphthaldehyde + NADH + H+ (R06917, EC 1.1.1.1). Catalysed by S-(hydroxymethyl)glutathione dehydrogenase / alcohol dehydrogenase: BF3285c1_0554; alcohol dehydrogenase, propanol-preferring: BF3285c1_0480, BF3285c1_1877.
* (2-Naphthyl)methanol => 2-Naphthaldehyde. (2-Naphthyl)methanol + NAD+ <=> 2-Naphthaldehyde + NADH + H+ (R06927, EC 1.1.1.1). Catalysed by S-(hydroxymethyl)glutathione dehydrogenase / alcohol dehydrogenase: BF3285c1_0554; alcohol dehydrogenase, propanol-preferring: BF3285c1_0480, BF3285c1_1877.
